Pathway: Lysine degradation - Brucella sp. JSBI001
KEGG pathway bruc00310
Organism: Brucella sp. JSBI001 (Prokaryotes > Bacteria > Alphaproteobacteria > Brucella)
Genes are placed on KEGG's reference pathway by orthology. The organism may not use every step.
Only part of this genome's gene assignments is listed here.
Class: Metabolism > Amino acid metabolism

[Reactions]
* (S)-2-Hydroxyglutarate => 2-Oxoglutarate. (S)-2-Hydroxyglutarate + Quinone <=> 2-Oxoglutarate + Hydroquinone (R12217, EC 1.1.5.13). Catalysed by (S)-2-hydroxyglutarate dehydrogenase: lhgO (LJ361_20130).
* Crotonoyl-CoA => (S)-3-Hydroxybutanoyl-CoA. (S)-3-Hydroxybutanoyl-CoA <=> Crotonoyl-CoA + H2O (R03026, EC 4.2.1.17). Catalysed by enoyl-CoA hydratase: LJ361_22970.
* Acetoacetyl-CoA => Acetyl-CoA. 2 Acetyl-CoA <=> CoA + Acetoacetyl-CoA (R00238, EC 2.3.1.9). Catalysed by acetyl-CoA C-acetyltransferase: LJ361_08015.
* L-2-Aminoadipate 6-semialdehyde <=> L-2-Aminoadipate (R13037). Catalysed by L-aminoadipate-semialdehyde dehydrogenase: LJ361_18970.
* [Dihydrolipoyllysine-residue succinyltransferase] S-glutaryldihydrolipoyllysine => Glutaryl-CoA. Glutaryl-CoA + Enzyme N6-(dihydrolipoyl)lysine <=> CoA + [Dihydrolipoyllysine-residue succinyltransferase] S-glutaryldihydrolipoyllysine (R02571, EC 2.3.1.61). Catalysed by 2-oxoglutarate dehydrogenase E2 component (dihydrolipoamide succinyltransferase): odhB (LJ361_21975).
* Enzyme N6-(dihydrolipoyl)lysine => Enzyme N6-(lipoyl)lysine. Enzyme N6-(dihydrolipoyl)lysine + NAD+ <=> Enzyme N6-(lipoyl)lysine + NADH + H+ (R07618, EC 1.8.1.4). Catalysed by dihydrolipoyl dehydrogenase: lpdA (LJ361_06430), lpdA (LJ361_16085), lpdA (LJ361_21955).
* 4-Trimethylammoniobutanal => 4-Trimethylammoniobutanoate. 4-Trimethylammoniobutanal + NAD+ + H2O <=> 4-Trimethylammoniobutanoate + NADH + H+ (R03283, EC 1.2.1.3). Catalysed by aldehyde dehydrogenase (NAD+): LJ361_09420, LJ361_10530.
